Cardiolipin Biosynthesis CL(14:0/a-15:0/a-21:0/23:0) (SMP0299748)

Organism: Mus musculus
Category: Metabolite Pathway / Metabolic

Summary
Cardiolipin (CL) is an important component of the inner mitochondrial membrane where it constitutes about 20% of the total lipid composition. It is essential for the optimal function of numerous enzymes that are involved in mitochondrial energy metabolism (Wikipedia). Cardiolipin biosynthesis occurs mainly in the mitochondria, but there also exists an alternative synthesis route for CDP-diacylglycerol that takes place in the endoplasmic reticulum. This second route may supplement this pathway. All membrane-localized enzymes are coloured dark green in the image. First, dihydroxyacetone phosphate (or glycerone phosphate) from glycolysis is used by the cytosolic enzyme glycerol-3-phosphate dehydrogenase [NAD(+)] to synthesize sn-glycerol 3-phosphate. Second, the mitochondrial outer membrane enzyme glycerol-3-phosphate acyltransferase esterifies an acyl-group to the sn-1 position of sn-glycerol 3-phosphate to form 1-acyl-sn-glycerol 3-phosphate (lysophosphatidic acid or LPA). Third, the enzyme 1-acyl-sn-glycerol-3-phosphate acyltransferase converts LPA into phosphatidic acid (PA or 1,2-diacyl-sn-glycerol 3-phosphate) by esterifying an acyl-group to the sn-2 position of the glycerol backbone. PA is then transferred to the inner mitochondrial membrane to continue cardiolipin synthesis. Fourth, magnesium-dependent phosphatidate cytidylyltransferase catalyzes the conversion of PA into CDP-diacylglycerol. Fifth, CDP-diacylglycerol--glycerol-3-phosphate 3-phosphatidyltransferase synthesizes phosphatidylglycerophosphate (PGP). Sixth, phosphatidylglycerophosphatase and protein-tyrosine phosphatase dephosphorylates PGP to form phosphatidylglycerol (PG). Last, cardiolipin synthase catalyzes the synthesis of cardiolipin by transferring a phosphatidyl group from a second CDP-diacylglycerol to PG. It requires a divalent metal cation cofactor.

Reactions among these elements
1. Dihydroxyacetone phosphate + NADH => Glycerol 3-phosphate + NAD; catalyst: Glycerol-3-phosphate dehydrogenase [NAD(+)], cytoplasmic (Gpd1)
2. CDP-DG(14:0/18:1(9Z)) + Glycerol 3-phosphate => PGP(14:0/18:1(9Z)) + Cytidine monophosphate; catalyst: CDP-diacylglycerol--glycerol-3-phosphate 3-phosphatidyltransferase, mitochondrial
3. Tetradecanoyl-CoA  + Glycerol 3-phosphate => Coenzyme A + LysoPA(14:0/0:0); catalyst: Glycerol-3-phosphate acyltransferase (Gpam), glycerol-3-phosphate acyltransferase
4. LysoPA(14:0/0:0) + Oleoyl-CoA => Coenzyme A + PA(14:0/18:1(9Z)); catalyst: 1-Acyl-sn-glycerol-3-phosphate acyltransferase epsilon

Proteins
Glycerol-3-phosphate dehydrogenase [NAD(+)], cytoplasmic (Gpd1, P13707); Glycerol-3-phosphate dehydrogenase [NAD(+)], cytoplasmic (Gpd1, Q5DTS5); 1-Acyl-sn-glycerol-3-phosphate acyltransferase epsilon (Agpat5, Q9D1E8); 1-acyl-sn-glycerol-3-phosphate acyltransferase epsilon (Agpat5, Q8CGN6); Phosphatidate cytidylyltransferase 2 (Cds2, Q99L43); Phosphatidate cytidylyltransferase 2 (Cds2, Q6NSU1); CDP-diacylglycerol--glycerol-3-phosphate 3-phosphatidyltransferase, mitochondrial (Pgs1, Q8BHF7); CDP-diacylglycerol--glycerol-3-phosphate 3-phosphatidyltransferase, mitochondrial (Pgs1, Q8R4R7); Phosphatidylglycerophosphatase and protein-tyrosine phosphatase 1 (Ptpmt1, Q66GT5); Phosphatidylglycerophosphatase and protein-tyrosine phosphatase 1 (Ptpmt1, Q9D622); Glycerol-3-phosphate acyltransferase; Cardiolipin synthase

Genes in the diagram
Gpam, Crls1

Metabolites
CDP-DG(14:0/18:1(9Z)); Coenzyme A; Cytidine monophosphate; Cytidine triphosphate; Dihydroxyacetone phosphate; Glycerol 3-phosphate; Hydrogen Ion; LysoPA(14:0/0:0); NAD; NADH; Oleoyl-CoA; PA(14:0/18:1(9Z)); PG(16:0/16:0); PGP(14:0/18:1(9Z)); Phosphate; Pyrophosphate; Tetradecanoyl-CoA ; Water

References
PMID 3027100, PMID 3755721, PMID 3015943, PMID 1721057, PMID 16682971, PMID 16141072